E. coli iJR904 (bioasp/meneco-pp): Transport, Inner Membrane (part 1 of 2)
Organism: an organism or community that the file does not name
238 reactions.
The model file names no subsystems; reactions are grouped by the subsystem or pathway that their identifiers have in BiGG, VMH, KEGG or MetaCyc, so a group may be only a fragment of its pathway.

1. 1,2 diacylglycerol transport via flipping (periplasm to cytoplasm, n-C12:0) (12DGR120tipp)
   1,2-Diacyl-sn-glycerol (didodecanoyl, n-C12:0) [periplasm] → 1,2-Diacyl-sn-glycerol (didodecanoyl, n-C12:0) [cytosol]

2. 1,2 diacylglycerol transport via flipping (periplasm to cytoplasm, n-C14:0) (12DGR140tipp)
   1,2-Diacyl-sn-glycerol (ditetradecanoyl, n-C14:0) [periplasm] → 1,2-Diacyl-sn-glycerol (ditetradecanoyl, n-C14:0) [cytosol]

3. 1,2 diacylglycerol transport via flipping (periplasm to cytoplasm, n-C14:1) (12DGR141tipp)
   1,2-Diacyl-sn-glycerol (ditetradec-7-enoyl, n-C14:1) [periplasm] → 1,2-Diacyl-sn-glycerol (ditetradec-7-enoyl, n-C14:1) [cytosol]

4. 1,2 diacylglycerol transport via flipping (periplasm to cytoplasm, n-C16:0) (12DGR160tipp)
   1,2-Diacyl-sn-glycerol (dihexadecanoyl, n-C16:0) [periplasm] → 1,2-Diacyl-sn-glycerol (dihexadecanoyl, n-C16:0) [cytosol]

5. 1,2 diacylglycerol transport via flipping (periplasm to cytoplasm, n-C16:1) (12DGR161tipp)
   1,2-Diacyl-sn-glycerol (dihexadec-9-enoyl, n-C16:1) [periplasm] → 1,2-Diacyl-sn-glycerol (dihexadec-9-enoyl, n-C16:1) [cytosol]

6. 1,2 diacylglycerol transport via flipping (periplasm to cytoplasm, n-C18:1) (12DGR181tipp)
   1,2-Diacyl-sn-glycerol (dioctadec-11-enoyl, n-C18:1) [periplasm] → 1,2-Diacyl-sn-glycerol (dioctadec-11-enoyl, n-C18:1) [cytosol]

7. (R)-Propane-1,2-diol facilitated transport (periplasm) (12PPDRtpp)
   (R)-Propane-1,2-diol [periplasm] ⇌ (R)-Propane-1,2-diol [cytosol]

8. (S)-Propane-1,2-diol facilitated transport (periplasm) (12PPDStpp)
   (S)-Propane-1,2-diol [periplasm] ⇌ (S)-Propane-1,2-diol [cytosol]

9. 1,4-alpha-D-glucan transport via ABC system (periplasm) (14GLUCANabcpp)
   1,4-alpha-D-glucan [periplasm] + ATP C10H12N5O13P3 [cytosol] + H2O [cytosol] → ADP C10H12N5O10P2 [cytosol] + H+ [cytosol] + Phosphate [cytosol] + 1,4-alpha-D-glucan [cytosol]

10. 2,3-diaminopropionate transport in via proton symport (23DAPPAt2pp)
   2,3-diaminopropionate [periplasm] + H+ [periplasm] → H+ [cytosol] + 2,3-diaminopropionate [cytosol]

11. 2-Acyl-sn-glycero-3-phosphatidate (n-C14:0) transporter via facilitated diffusion (periplasm) (2AGPA140tipp)
   2-tetradecanoyl-sn-glycerol 3-phosphate [periplasm] → 2-tetradecanoyl-sn-glycerol 3-phosphate [cytosol]

12. 2-Acyl-sn-glycero-3-phosphatidate (n-C14:1) transporter via facilitated diffusion (periplasm) (2AGPA141tipp)
   2-tetradec-7-enoyl-sn-glycerol 3-phosphate [periplasm] → 2-tetradec-7-enoyl-sn-glycerol 3-phosphate [cytosol]

13. 2-Acyl-sn-glycero-3-phosphatidate (n-C16:0) transporter via facilitated diffusion (periplasm) (2AGPA160tipp)
   2-hexadecanoyl-sn-glycerol 3-phosphate [periplasm] → 2-hexadecanoyl-sn-glycerol 3-phosphate [cytosol]

14. 2-Acyl-sn-glycero-3-phosphatidate (n-C16:1) transporter via facilitated diffusion (periplasm) (2AGPA161tipp)
   2-hexadec-9-enoyl-sn-glycerol 3-phosphate [periplasm] → 2-hexadec-9-enoyl-sn-glycerol 3-phosphate [cytosol]

15. 2-Acyl-sn-glycero-3-phosphatidate (n-C18:0) transporter via facilitated diffusion (periplasm) (2AGPA180tipp)
   2-octadecanoyl-sn-glycerol 3-phosphate [periplasm] → 2-octadecanoyl-sn-glycerol 3-phosphate [cytosol]

16. 2-Acyl-sn-glycero-3-phosphatidate (n-C18:1) transporter via facilitated diffusion (periplasm) (2AGPA181tipp)
   2-octadec-11-enoyl-sn-glycerol 3-phosphate [periplasm] → 2-octadec-11-enoyl-sn-glycerol 3-phosphate [cytosol]

17. 2-Acyl-sn-glycero-3-phosphoethanolamine (n-C12:0) transporter via facilitated diffusion (periplasm) (2AGPE120tipp)
   2-Acyl-sn-glycero-3-phosphoethanolamine (n-C12:0) [periplasm] → 2-Acyl-sn-glycero-3-phosphoethanolamine (n-C12:0) [cytosol]

18. 2-Acyl-sn-glycero-3-phosphoethanolamine (n-C14:0) transporter via facilitated diffusion (periplasm) (2AGPE140tipp)
   2-Acyl-sn-glycero-3-phosphoethanolamine (n-C14:0) [periplasm] → 2-Acyl-sn-glycero-3-phosphoethanolamine (n-C14:0) [cytosol]

19. 2-Acyl-sn-glycero-3-phosphoethanolamine (n-C14:1) transporter via facilitated diffusion (periplasm) (2AGPE141tipp)
   2-Acyl-sn-glycero-3-phosphoethanolamine (n-C14:1) [periplasm] → 2-Acyl-sn-glycero-3-phosphoethanolamine (n-C14:1) [cytosol]

20. 2-Acyl-sn-glycero-3-phosphoethanolamine (n-C16:0) transporter via facilitated diffusion (periplasm) (2AGPE160tipp)
   2-Acyl-sn-glycero-3-phosphoethanolamine (n-C16:0) [periplasm] → 2-Acyl-sn-glycero-3-phosphoethanolamine (n-C16:0) [cytosol]

21. 2-Acyl-sn-glycero-3-phosphoethanolamine (n-C16:1) transporter via facilitated diffusion (periplasm) (2AGPE161tipp)
   2-Acyl-sn-glycero-3-phosphoethanolamine (n-C16:1) [periplasm] → 2-Acyl-sn-glycero-3-phosphoethanolamine (n-C16:1) [cytosol]

22. 2-Acyl-sn-glycero-3-phosphoethanolamine (n-C18:0) transporter via facilitated diffusion (periplasm) (2AGPE180tipp)
   2-Acyl-sn-glycero-3-phosphoethanolamine (n-C18:0) [periplasm] → 2-Acyl-sn-glycero-3-phosphoethanolamine (n-C18:0) [cytosol]

23. 2-Acyl-sn-glycero-3-phosphoethanolamine (n-C18:1) transporter via facilitated diffusion (periplasm) (2AGPE181tipp)
   2-Acyl-sn-glycero-3-phosphoethanolamine (n-C18:1) [periplasm] → 2-Acyl-sn-glycero-3-phosphoethanolamine (n-C18:1) [cytosol]

24. 2-Acyl-sn-glycero-3-phosphoglycerol (n-C12:0) transporter via facilitated diffusion (periplasm) (2AGPG120tipp)
   2-Acyl-sn-glycero-3-phosphoglycerol (n-C12:0) [periplasm] → 2-Acyl-sn-glycero-3-phosphoglycerol (n-C12:0) [cytosol]

25. 2-Acyl-sn-glycero-3-phosphoglycerol (n-C14:0) transporter via facilitated diffusion (periplasm) (2AGPG140tipp)
   2-Acyl-sn-glycero-3-phosphoglycerol (n-C14:0) [periplasm] → 2-Acyl-sn-glycero-3-phosphoglycerol (n-C14:0) [cytosol]

26. 2-Acyl-sn-glycero-3-phosphoglycerol (n-C14:1) transporter via facilitated diffusion (periplasm) (2AGPG141tipp)
   2-Acyl-sn-glycero-3-phosphoglycerol (n-C14:1) [periplasm] → 2-Acyl-sn-glycero-3-phosphoglycerol (n-C14:1) [cytosol]

27. 2-Acyl-sn-glycero-3-phosphoglycerol (n-C16:0) transporter via facilitated diffusion (periplasm) (2AGPG160tipp)
   2-Acyl-sn-glycero-3-phosphoglycerol (n-C16:0) [periplasm] → 2-Acyl-sn-glycero-3-phosphoglycerol (n-C16:0) [cytosol]

28. 2-Acyl-sn-glycero-3-phosphoglycerol (n-C18:0) transporter via facilitated diffusion (periplasm) (2AGPG180tipp)
   2-Acyl-sn-glycero-3-phosphoglycerol (n-C18:0) [periplasm] → 2-Acyl-sn-glycero-3-phosphoglycerol (n-C18:0) [cytosol]

29. 2-Acyl-sn-glycero-3-phosphoglycerol (n-C18:1) transporter via facilitated diffusion (periplasm) (2AGPG181tipp)
   2-Acyl-sn-glycero-3-phosphoglycerol (n-C18:1) [periplasm] → 2-Acyl-sn-glycero-3-phosphoglycerol (n-C18:1) [cytosol]

30. 5-Dehydro-D-gluconate transport via proton symport, reversible (periplasm) (5DGLCNt2rpp)
   5-Dehydro-D-gluconate [periplasm] + H+ [periplasm] ⇌ 5-Dehydro-D-gluconate [cytosol] + H+ [cytosol]

31. Acetoacetate transport via proton symport  (periplasm) (ACACt2pp)
   Acetoacetate [periplasm] + H+ [periplasm] ⇌ H+ [cytosol] + Acetoacetate [cytosol]

32. Acetaldehyde reversible transport (periplasm) (ACALDtpp)
   Acetaldehyde [periplasm] ⇌ Acetaldehyde [cytosol]

33. N-Acetyl-D-glucosamine transport via PEP:Pyr PTS  (periplasm) (ACGAptspp)
   N-Acetyl-D-glucosamine [periplasm] + Phosphoenolpyruvate [cytosol] → Pyruvate [cytosol] + N-Acetyl-D-glucosamine 6-phosphate [cytosol]

34. Pyruvate reversible transport via proton symport (periplasm) (PYRt2rpp)
   H+ [periplasm] + Pyruvate [periplasm] ⇌ Pyruvate [cytosol] + H+ [cytosol]

35. N-acetyl-D-mannosamine transport via PTS  (periplasm) (ACMANAptspp)
   N-Acetyl-D-mannosamine [periplasm] + Phosphoenolpyruvate [cytosol] → Pyruvate [cytosol] + N-Acetyl-D-mannosamine 6-phosphate [cytosol]

36. N-acetylmuramate transport via PEP:Pyr PTS (periplasm) (ACMUMptspp)
   N-Acetylmuramate [periplasm] + Phosphoenolpyruvate [cytosol] → Pyruvate [cytosol] + N-acetylmuramate 6-phosphate [cytosol]

37. N-acetylneuraminate proton symport (periplasm) (ACNAMt2pp)
   N-Acetylneuraminate [periplasm] + H+ [periplasm] → H+ [cytosol] + N-Acetylneuraminate [cytosol]

38. O-Acetyl-L-serine export via facilitated transport (ACSERtpp)
   O-Acetyl-L-serine [cytosol] → O-Acetyl-L-serine [periplasm]

39. Na+/Acetate symport (periplasm) (ACt4pp)
   Acetate [periplasm] + Sodium [periplasm] → Acetate [cytosol] + Sodium [cytosol]

40. Adenine transport via proton symport (reversible) (periplasm) (ADEt2rpp)
   Adenine [periplasm] + H+ [periplasm] ⇌ H+ [cytosol] + Adenine [cytosol]

41. Adenosine transport in via proton symport (periplasm) (ADNt2pp)
   Adenosine [periplasm] + H+ [periplasm] → H+ [cytosol] + Adenosine [cytosol]

42. Adenosylcobalamin transport via ABC system (periplasm) (ADOCBLabcpp)
   Adenosylcobalamin [periplasm] + ATP C10H12N5O13P3 [cytosol] + H2O [cytosol] → ADP C10H12N5O10P2 [cytosol] + H+ [cytosol] + Adenosylcobalamin [cytosol] + Phosphate [cytosol]

43. 2-oxoglutarate reversible transport via symport (periplasm) (AKGt2rpp)
   2-Oxoglutarate [periplasm] + H+ [periplasm] ⇌ H+ [cytosol] + 2-Oxoglutarate [cytosol]

44. D-alanyl-D-alanine (DalaDala) transport via ABC system (periplasm) (ALAALAabcpp)
   D-Alanyl-D-alanine [periplasm] + ATP C10H12N5O13P3 [cytosol] + H2O [cytosol] → ADP C10H12N5O10P2 [cytosol] + H+ [cytosol] + D-Alanyl-D-alanine [cytosol] + Phosphate [cytosol]

45. L-alanine transport via ABC system (periplasm) (ALAabcpp)
   ala-L [periplasm] + ATP C10H12N5O13P3 [cytosol] + H2O [cytosol] → ADP C10H12N5O10P2 [cytosol] + H+ [cytosol] + ala-L [cytosol] + Phosphate [cytosol]

46. L-alanine transport in via proton symport (periplasm) (ALAt2pp)
   ala-L [periplasm] + H+ [periplasm] → H+ [cytosol] + ala-L [cytosol]

47. L-alanine transport in via sodium symport (periplasm) (ALAt4pp)
   ala-L [periplasm] + Sodium [periplasm] → ala-L [cytosol] + Sodium [cytosol]

48. D-allose transport via ABC system (periplasm) (ALLabcpp)
   all-D [periplasm] + ATP C10H12N5O13P3 [cytosol] + H2O [cytosol] → ADP C10H12N5O10P2 [cytosol] + H+ [cytosol] + all-D [cytosol] + Phosphate [cytosol]

49. Aerobactin transport via ABC system (periplasm) (ARBTNabcpp)
   arbtn-fe3 [periplasm] + ATP C10H12N5O13P3 [cytosol] + H2O [cytosol] → ADP C10H12N5O10P2 [cytosol] + H+ [cytosol] + arbtn-fe3 [cytosol] + Phosphate [cytosol]

50. L-ascorbate transport via PEP:Pyr PTS (periplasm) (ASCBptspp)
   ascb-L [periplasm] + Phosphoenolpyruvate [cytosol] → Pyruvate [cytosol] + L-ascorbate-6-phosphate [cytosol]

51. L-asparagine transport via ABC system (periplasm) (ASNabcpp)
   asn-L [periplasm] + ATP C10H12N5O13P3 [cytosol] + H2O [cytosol] → ADP C10H12N5O10P2 [cytosol] + H+ [cytosol] + Phosphate [cytosol] + asn-L [cytosol]

52. L-asparagine reversible transport via proton symport (periplasm) (ASNt2rpp)
   asn-L [periplasm] + H+ [periplasm] ⇌ H+ [cytosol] + asn-L [cytosol]

53. Arsenite efflux via ATP hydrolysis (periplasm) (ASO3t8pp), EC 3.6.3.16
   Arsenite [cytosol] + ATP C10H12N5O13P3 [cytosol] + H2O [cytosol] → ADP C10H12N5O10P2 [cytosol] + H+ [cytosol] + Phosphate [cytosol] + Arsenite [periplasm]

54. Aspartate transport via proton symport (2 H) (periplasm) (ASPt2_2pp)
   asp-L [periplasm] + 2 H+ [periplasm] → 2 H+ [cytosol] + asp-L [cytosol]

55. L-asparate transport via proton symport (3 H) (periplasm) (ASPt2_3pp)
   asp-L [periplasm] + 3 H+ [periplasm] → 3 H+ [cytosol] + asp-L [cytosol]

56. L-aspartate transport in via proton symport (periplasm) (ASPt2pp)
   asp-L [periplasm] + H+ [periplasm] → H+ [cytosol] + asp-L [cytosol]

57. Beta-alanine transport in via proton symport (periplasm) (BALAt2pp)
   ala-B [periplasm] + H+ [periplasm] → H+ [cytosol] + ala-B [cytosol]

58. Butyrate transport via proton symport, reversible (periplasm) (BUTt2rpp)
   Butyrate (n-C4:0) [periplasm] + H+ [periplasm] ⇌ Butyrate (n-C4:0) [cytosol] + H+ [cytosol]

59. Cobinamide transport via ABC system (uptake, periplasm) (CBIuabcpp), EC 3.6.3.33
   ATP C10H12N5O13P3 [cytosol] + Cobinamide [periplasm] + H2O [cytosol] → ADP C10H12N5O10P2 [cytosol] + H+ [cytosol] + Cobinamide [cytosol] + Phosphate [cytosol]

60. Cob(1)alamin transport via ABC system (periplasm) (CBL1abcpp), EC 3.6.3.33
   ATP C10H12N5O13P3 [cytosol] + Cob(I)alamin [periplasm] + H2O [cytosol] → ADP C10H12N5O10P2 [cytosol] + H+ [cytosol] + Cob(I)alamin [cytosol] + Phosphate [cytosol]

61. L-Cysteinylglycine (Cys-Gly) transport via ABC system (periplasm) (CGLYabcpp)
   ATP C10H12N5O13P3 [cytosol] + Cys Gly C5H10N2O3S [periplasm] + H2O [cytosol] → ADP C10H12N5O10P2 [cytosol] + H+ [cytosol] + Cys Gly C5H10N2O3S [cytosol] + Phosphate [cytosol]

62. Choline transport via ABC system (periplasm) (CHLabcpp)
   ATP C10H12N5O13P3 [cytosol] + Choline C5H14NO [periplasm] + H2O [cytosol] → Choline C5H14NO [cytosol] + ADP C10H12N5O10P2 [cytosol] + H+ [cytosol] + Phosphate [cytosol]

63. Choline transport via proton symport (periplasm) (CHLt2pp)
   Choline C5H14NO [periplasm] + H+ [periplasm] → Choline C5H14NO [cytosol] + H+ [cytosol]

64. CO2 transporter via diffusion (periplasm) (CO2tpp)
   CO2 [periplasm] ⇌ CO2 [cytosol]

65. Coprogen transport via ABC system (periplasm) (CPGNabcpp)
   ATP C10H12N5O13P3 [cytosol] + Coprogen [periplasm] + H2O [cytosol] → ADP C10H12N5O10P2 [cytosol] + H+ [cytosol] + Phosphate [cytosol] + Coprogen [cytosol]

66. L-carnitine transport via ABC system (periplasm) (CRNabcpp)
   ATP C10H12N5O13P3 [cytosol] + L-Carnitine [periplasm] + H2O [cytosol] → ADP C10H12N5O10P2 [cytosol] + H+ [cytosol] + Phosphate [cytosol] + L-Carnitine [cytosol]

67. L-carnitine outward transport (H+ antiport) (CRNt2rpp)
   L-Carnitine [periplasm] + H+ [periplasm] ⇌ H+ [cytosol] + L-Carnitine [cytosol]

68. Carnitine/butyrobetaine antiporter (periplasm) (CRNt7pp)
   L-Carnitine [periplasm] + Gamma-butyrobetaine [cytosol] → Gamma-butyrobetaine [periplasm] + L-Carnitine [cytosol]

69. Cytosine transport in via proton symport (periplasm) (CSNt2pp)
   Cytosine [periplasm] + H+ [periplasm] → H+ [cytosol] + Cytosine [cytosol]

70. Cronobetaine outward transport (H+ antiport) (CTBTt2rpp)
   Crotonobetaine [periplasm] + H+ [periplasm] ⇌ H+ [cytosol] + Crotonobetaine [cytosol]

71. Cyanate transport via proton symport (periplasm) (CYNTt2pp)
   Cyanate [periplasm] + H+ [periplasm] → H+ [cytosol] + Cyanate [cytosol]

72. D-cysteine uptake via ABC system (periplasm) (CYSDabcpp)
   ATP C10H12N5O13P3 [cytosol] + cys-D [periplasm] + H2O [cytosol] → cys-D [cytosol] + ADP C10H12N5O10P2 [cytosol] + H+ [cytosol] + Phosphate [cytosol]

73. Deoxyadenosine transport in via proton symport (periplasm) (DADNt2pp)
   dad-2 [periplasm] + H+ [periplasm] → H+ [cytosol] + dad-2 [cytosol]

74. D-alanine transport in via proton symport (periplasm) (DALAt2pp)
   ala-D [periplasm] + H+ [periplasm] → H+ [cytosol] + ala-D [cytosol]

75. M-diaminopimelic acid ABC transport (periplasm) (DAPabcpp)
   Meso-2,6-Diaminoheptanedioate [periplasm] + ATP C10H12N5O13P3 [cytosol] + H2O [cytosol] → ADP C10H12N5O10P2 [cytosol] + H+ [cytosol] + Phosphate [cytosol] + Meso-2,6-Diaminoheptanedioate [cytosol]

76. 2-dehydro-3-deoxy-D-gluconate transport via proton symport, reversible (periplasm) (DDGLCNt2rpp)
   2-Dehydro-3-deoxy-D-gluconate [periplasm] + H+ [periplasm] ⇌ H+ [cytosol] + 2-Dehydro-3-deoxy-D-gluconate [cytosol]

77. Deoxyguanosine transport in via proton symport (periplasm) (DGSNt2pp)
   Deoxyguanosine [periplasm] + H+ [periplasm] → H+ [cytosol] + Deoxyguanosine [cytosol]

78. Dihydroxyacetone transport via facilitated diffusion (periplasm) (DHAtpp)
   Dihydroxyacetone [periplasm] ⇌ Dihydroxyacetone [cytosol]

79. D-serine transport in via proton symport (periplasm) (DSERt2pp)
   H+ [periplasm] + ser-D [periplasm] → H+ [cytosol] + ser-D [cytosol]

80. Deoxyuridine transport in via proton symport (periplasm) (DURIt2pp)
   Deoxyuridine [periplasm] + H+ [periplasm] → H+ [cytosol] + Deoxyuridine [cytosol]

81. D-lactate transport via proton symport (periplasm) (D_LACt2pp)
   H+ [periplasm] + lac-D [periplasm] ⇌ H+ [cytosol] + lac-D [cytosol]

82. Ethanolamine transport in via proton symport (ETHAt2pp)
   Ethanolamine [periplasm] + H+ [periplasm] → H+ [cytosol] + Ethanolamine [cytosol]

83. Fructose-6-phosphate transport via phosphate antiport (periplasm) (F6Pt6_2pp)
   D-Fructose 6-phosphate [periplasm] + 2 Phosphate [cytosol] → 2 Phosphate [periplasm] + D-Fructose 6-phosphate [cytosol]

84. Formaldehyde transport via diffusion (periplasm) (FALDtpp)
   Formaldehyde [periplasm] ⇌ Formaldehyde [cytosol]

85. Enterochelin transport (secretion) (FEENTERtpp)
   Enterochelin [cytosol] + H+ [periplasm] → H+ [cytosol] + Enterochelin [periplasm]

86. Formate transport via diffusion (cytoplasm to periplasm) (FORtppi)
   Formate [cytosol] → Formate [periplasm]

87. D-fructuronate transport via proton symport, reversible (periplasm) (FRUURt2rpp)
   D-Fructuronate [periplasm] + H+ [periplasm] ⇌ H+ [cytosol] + D-Fructuronate [cytosol]

88. Fructose transport via PEP:Pyr PTS (f6p generating) (periplasm) (FRUpts2pp)
   D-Fructose [periplasm] + Phosphoenolpyruvate [cytosol] → Pyruvate [cytosol] + D-Fructose 6-phosphate [cytosol]

89. D-fructose transport via PEP:Pyr PTS (periplasm) (FRUptspp)
   D-Fructose [periplasm] + Phosphoenolpyruvate [cytosol] → Pyruvate [cytosol] + D-Fructose 1-phosphate [cytosol]

90. L-fucose transport via proton symport (periplasm) (FUCtpp)
   fuc-L [periplasm] + H+ [periplasm] ⇌ H+ [cytosol] + fuc-L [cytosol]

91. Fumarate transport via proton symport (2 H) (periplasm) (FUMt2_2pp)
   Fumarate [periplasm] + 2 H+ [periplasm] → 2 H+ [cytosol] + Fumarate [cytosol]

92. Succinate:fumarate antiporter (periplasm) (SUCFUMtpp)
   Fumarate [periplasm] + Succinate [cytosol] ⇌ Succinate [periplasm] + Fumarate [cytosol]

93. Succinate transport via proton symport (2 H) (periplasm) (SUCCt2_2pp)
   2 H+ [periplasm] + Succinate [periplasm] → Succinate [cytosol] + 2 H+ [cytosol]

94. Citrate transport via succinate antiport (periplasm) (CITt7pp)
   Citrate [periplasm] + Succinate [cytosol] → Succinate [periplasm] + Citrate [cytosol]

95. Succintate transport via proton symport (3 H) (periplasm) (SUCCt2_3pp)
   3 H+ [periplasm] + Succinate [periplasm] → Succinate [cytosol] + 3 H+ [cytosol]

96. Succinate transport out via proton antiport (periplasm) (SUCCt3pp)
   H+ [periplasm] + Succinate [cytosol] → H+ [cytosol] + Succinate [periplasm]

97. Tartrate/succinate antiporter (periplasm) (TARTRt7pp)
   Succinate [cytosol] + tartr-L [periplasm] ⇌ tartr-L [cytosol] + Succinate [periplasm]

98. Fumarate transport via proton symport (3 H) (periplasm) (FUMt2_3pp)
   Fumarate [periplasm] + 3 H+ [periplasm] → 3 H+ [cytosol] + Fumarate [cytosol]

99. Sn-glycerol-3-phosphocholine transport via ABC system (periplasm) (G3PCabcpp)
   ATP C10H12N5O13P3 [cytosol] + Sn-Glycero-3-phosphocholine [periplasm] + H2O [cytosol] → Sn-Glycero-3-phosphocholine [cytosol] + ADP C10H12N5O10P2 [cytosol] + H+ [cytosol] + Phosphate [cytosol]

100. Sn-glycerol-3-phosphoethanolamine transport via ABC system (periplasm) (G3PEabcpp)
   ATP C10H12N5O13P3 [cytosol] + Sn-Glycero-3-phosphoethanolamine [periplasm] + H2O [cytosol] → Sn-Glycero-3-phosphoethanolamine [cytosol] + ADP C10H12N5O10P2 [cytosol] + H+ [cytosol] + Phosphate [cytosol]

101. Sn-glycerol-3-phosphoglycerol transport via ABC system (periplasm) (G3PGabcpp)
   ATP C10H12N5O13P3 [cytosol] + Glycerophosphoglycerol [periplasm] + H2O [cytosol] → ADP C10H12N5O10P2 [cytosol] + H+ [cytosol] + Glycerophosphoglycerol [cytosol] + Phosphate [cytosol]

102. L-galactonate transport via proton symport (periplasm) (GALCTNLt2pp)
   galctn-L [periplasm] + H+ [periplasm] → H+ [cytosol] + galctn-L [cytosol]

103. D-galactonate transport via proton symport (periplasm) (GALCTNt2pp)
   galctn-D [periplasm] + H+ [periplasm] → galctn-D [cytosol] + H+ [cytosol]

104. Galactitol transport via PEP:Pyr PTS (periplasm) (GALTptspp)
   Galactitol [periplasm] + Phosphoenolpyruvate [cytosol] → Pyruvate [cytosol] + Galactitol 1-phosphate [cytosol]

105. D-galacturonate transport via proton symport, reversible (periplasm) (GALURt2rpp)
   D-Galacturonate [periplasm] + H+ [periplasm] ⇌ D-Galacturonate [cytosol] + H+ [cytosol]

106. D-galactose transport in via proton symport (periplasm) (GALt2pp)
   D-Galactose [periplasm] + H+ [periplasm] → H+ [cytosol] + D-Galactose [cytosol]

107. D-Glucosamine 6-phosphate transport via phosphate antiport (periplasm) (GAM6Pt6_2pp)
   D-Glucosamine 6-phosphate [periplasm] + 2 Phosphate [cytosol] → D-Glucosamine 6-phosphate [cytosol] + 2 Phosphate [periplasm]

108. D-glucosamine transport via PEP:Pyr PTS (periplasm) (GAMptspp)
   D-Glucosamine [periplasm] + Phosphoenolpyruvate [cytosol] → Pyruvate [cytosol] + D-Glucosamine 6-phosphate [cytosol]

109. D-glucuronate transport via proton symport, reversible (periplasm) (GLCURt2rpp)
   D-Glucuronate [periplasm] + H+ [periplasm] ⇌ H+ [cytosol] + D-Glucuronate [cytosol]

110. D-glucose transport via ABC system (periplasm) (GLCabcpp), EC 3.6.3.17
   ATP C10H12N5O13P3 [cytosol] + glc-D [periplasm] + H2O [cytosol] → ADP C10H12N5O10P2 [cytosol] + H+ [cytosol] + Phosphate [cytosol] + glc-D [cytosol]

111. D-glucose transport via PEP:Pyr PTS (periplasm) (GLCptspp)
   glc-D [periplasm] + Phosphoenolpyruvate [cytosol] → Pyruvate [cytosol] + D-Glucose 6-phosphate [cytosol]

112. D-glucose transport in via proton symport (periplasm) (GLCt2pp)
   glc-D [periplasm] + H+ [periplasm] → H+ [cytosol] + glc-D [cytosol]

113. L-glutamine transport via ABC system (periplasm) (GLNabcpp), EC 3.6.3.21
   ATP C10H12N5O13P3 [cytosol] + gln-L [periplasm] + H2O [cytosol] → ADP C10H12N5O10P2 [cytosol] + H+ [cytosol] + Phosphate [cytosol] + gln-L [cytosol]

114. L-glutamate transport via ABC system (periplasm) (GLUabcpp), EC 3.6.3.21
   ATP C10H12N5O13P3 [cytosol] + glu-L [periplasm] + H2O [cytosol] → ADP C10H12N5O10P2 [cytosol] + H+ [cytosol] + glu-L [cytosol] + Phosphate [cytosol]

115. 4-aminobutyrate/glutamate antiport (periplasm) (GLUABUTt7pp)
   4-Aminobutanoate [cytosol] + glu-L [periplasm] ⇌ glu-L [cytosol] + 4-Aminobutanoate [periplasm]

116. 4-aminobutyrate transport in via proton symport (periplasm) (ABUTt2pp)
   4-Aminobutanoate [periplasm] + H+ [periplasm] → H+ [cytosol] + 4-Aminobutanoate [cytosol]

117. Na+/glutamate symport (periplasm) (GLUt4pp)
   glu-L [periplasm] + Sodium [periplasm] → glu-L [cytosol] + Sodium [cytosol]

118. Glyceraldehyde facilitated diffusion (periplasm) (GLYALDtpp)
   D-Glyceraldehyde [periplasm] ⇌ D-Glyceraldehyde [cytosol]

119. Glycine betaine transport via ABC system (periplasm) (GLYBabcpp)
   ATP C10H12N5O13P3 [cytosol] + Glycine betaine [periplasm] + H2O [cytosol] → ADP C10H12N5O10P2 [cytosol] + H+ [cytosol] + Glycine betaine [cytosol] + Phosphate [cytosol]

120. Glycerol-3-phosphate : phosphate antiporter (periplasm) (GLYC3Pt6pp)
   Glycerol 3-phosphate [periplasm] + Phosphate [cytosol] → Phosphate [periplasm] + Glycerol 3-phosphate [cytosol]

121. D-glycerate transport via proton symport, reversible (periplasm) (GLYCAt2rpp)
   (R)-Glycerate [periplasm] + H+ [periplasm] ⇌ H+ [cytosol] + (R)-Glycerate [cytosol]

122. Glycolate transport via sodium symport (periplasm) (GLYCLTt4pp)
   Glycolate C2H3O3 [periplasm] + Sodium [periplasm] → Sodium [cytosol] + Glycolate C2H3O3 [cytosol]

123. Glycerol transport via channel (periplasm) (GLYCtpp)
   Glycerol [cytosol] ⇌ Glycerol [periplasm]

124. Glycine transport in via sodium symport (periplasm) (GLYt4pp)
   Glycine [periplasm] + Sodium [periplasm] → Sodium [cytosol] + Glycine [cytosol]

125. Guanosine transport in via proton symport (periplasm) (GSNt2pp)
   Guanosine [periplasm] + H+ [periplasm] → H+ [cytosol] + Guanosine [cytosol]

126. H2O transport via diffusion (periplasm) (H2Otpp)
   H2O [periplasm] ⇌ H2O [cytosol]

127. H2s transport (periplasm) (H2St1pp)
   Hydrogen sulfide [cytosol] → Hydrogen sulfide [periplasm]